Pathway: 2-Oxocarboxylic acid metabolism - Halobellus limi
KEGG pathway hlm01210
Organism: Halobellus limi (Prokaryotes > Archaea > Methanobacteriota > Halobellus)
The steps and any description are KEGG's general ones. This genome's genes are matched to them by orthology.
Class: Pathway map

## Valine/isoleucine biosynthesis, pyruvate => valine / 2-oxobutanoate => isoleucine (module M00019, complete in this genome)
Step 1: Pyruvate => (S)-2-Acetolactate. (S)-2-Acetolactate + CO2 <=> 2 Pyruvate (R00226, EC 2.2.1.6). Catalysed by acetolactate synthase I/II/III large subunit: ilvB (DV707_04560), DV707_09380, DV707_09440, DV707_13995; acetolactate synthase I/III small subunit: DV707_04555.
Step 2: (S)-2-Acetolactate <=> 3-Hydroxy-3-methyl-2-oxobutanoic acid (R05071, EC 1.1.1.86). Catalysed by ketol-acid reductoisomerase: DV707_04550.
Step 3: 3-Hydroxy-3-methyl-2-oxobutanoic acid => (R)-2,3-Dihydroxy-3-methylbutanoate. (R)-2,3-Dihydroxy-3-methylbutanoate + NADP+ <=> 3-Hydroxy-3-methyl-2-oxobutanoic acid + NADPH + H+ (R04440, EC 1.1.1.86). Catalysed by ketol-acid reductoisomerase: DV707_04550.
- Alternative to steps 2-3: (S)-2-Acetolactate => (R)-2,3-Dihydroxy-3-methylbutanoate. (R)-2,3-Dihydroxy-3-methylbutanoate + NADP+ <=> (S)-2-Acetolactate + NADPH + H+ (R04439, EC 1.1.1.86). Catalysed by ketol-acid reductoisomerase: DV707_04550.
Step 4: (R)-2,3-Dihydroxy-3-methylbutanoate => 3-Methyl-2-oxobutanoic acid. (R)-2,3-Dihydroxy-3-methylbutanoate <=> 3-Methyl-2-oxobutanoic acid + H2O (R04441, EC 4.2.1.9). Catalysed by dihydroxy-acid dehydratase: ilvD (DV707_05190).
Step 5: 3-Methyl-2-oxobutanoic acid <=> L-Valine. L-Valine + 2-Oxoglutarate <=> 3-Methyl-2-oxobutanoic acid + L-Glutamate (R01214, EC 2.6.1.42). Catalysed by branched-chain amino acid aminotransferase: DV707_02590, DV707_13445.
Step 6: New starting compound: 2-Oxobutanoate => (S)-2-Aceto-2-hydroxybutanoate. Pyruvate + 2-Oxobutanoate <=> (S)-2-Aceto-2-hydroxybutanoate + CO2 (R08648, EC 2.2.1.6). Catalysed by acetolactate synthase I/II/III large subunit: ilvB, DV707_09380, DV707_09440, DV707_13995; acetolactate synthase I/III small subunit: DV707_04555.
Step 7: (S)-2-Aceto-2-hydroxybutanoate <=> (R)-3-Hydroxy-3-methyl-2-oxopentanoate (R05069, EC 1.1.1.86). Catalysed by ketol-acid reductoisomerase: DV707_04550.
Step 8: (R)-3-Hydroxy-3-methyl-2-oxopentanoate => (R)-2,3-Dihydroxy-3-methylpentanoate. (R)-2,3-Dihydroxy-3-methylpentanoate + NADP+ <=> (R)-3-Hydroxy-3-methyl-2-oxopentanoate + NADPH + H+ (R05068, EC 1.1.1.86). Catalysed by ketol-acid reductoisomerase: DV707_04550.
Step 9: (R)-2,3-Dihydroxy-3-methylpentanoate => (S)-3-Methyl-2-oxopentanoic acid. (R)-2,3-Dihydroxy-3-methylpentanoate <=> (S)-3-Methyl-2-oxopentanoic acid + H2O (R05070, EC 4.2.1.9). Catalysed by dihydroxy-acid dehydratase: ilvD.
Step 10: (S)-3-Methyl-2-oxopentanoic acid <=> L-Isoleucine. L-Isoleucine + 2-Oxoglutarate <=> (S)-3-Methyl-2-oxopentanoic acid + L-Glutamate (R02199, EC 2.6.1.42). Catalysed by branched-chain amino acid aminotransferase: DV707_02590, DV707_13445.

## Citrate cycle, first carbon oxidation, oxaloacetate => 2-oxoglutarate (module M00010, complete in this genome)
Step 1: Oxaloacetate + Acetyl-CoA => Citrate. Citrate + CoA <=> Acetyl-CoA + H2O + Oxaloacetate (R00351, EC 2.3.3.1, 2.3.3.5). Catalysed by citrate synthase: DV707_16425; 2-methylcitrate synthase: DV707_12905.
Step 2: Citrate => Isocitrate. Citrate <=> cis-Aconitate + H2O (R01325, EC 4.2.1.3). Catalysed by aconitate hydratase A / 2-methylisocitrate dehydratase: DV707_02505, acnA (DV707_17940). Then: Isocitrate <=> cis-Aconitate + H2O (R01900, EC 4.2.1.3). Catalysed by aconitate hydratase A / 2-methylisocitrate dehydratase: DV707_02505, acnA. Alternatively: Citrate <=> Isocitrate (R01324, EC 4.2.1.3). Catalysed by aconitate hydratase A / 2-methylisocitrate dehydratase: DV707_02505, acnA.
Step 3: Isocitrate => 2-Oxoglutarate. Isocitrate + NADP+ <=> Oxalosuccinate + NADPH + H+ (R01899, EC 1.1.1.42). Catalysed by isocitrate dehydrogenase: icd (DV707_03275). Then: Oxalosuccinate <=> 2-Oxoglutarate + CO2 (R00268, EC 1.1.1.42). Catalysed by isocitrate dehydrogenase: icd. Alternatively: Isocitrate + NADP+ <=> 2-Oxoglutarate + CO2 + NADPH + H+ (R00267, EC 1.1.1.42). Catalysed by isocitrate dehydrogenase: icd.

## Ornithine biosynthesis, mediated by LysW, glutamate => ornithine (module M00763, complete in this genome)
Step 1: L-Glutamate => LysW-L-glutamate. L-Glutamate + alpha-Aminoadipate carrier protein LysW + ATP <=> LysW-L-glutamate + ADP + Orthophosphate (R10929, EC 6.3.2.60). Catalysed by glutamate---[amino group carrier protein] ligase: lysX (DV707_00740).
Step 2: LysW-L-glutamate => LysW-L-glutamyl 5-phosphate. LysW-L-glutamate + ATP <=> LysW-L-glutamyl 5-phosphate + ADP (R10930, EC 2.7.2.19). Catalysed by [amino group carrier protein]-L-2-aminoadipate/L-glutamate 6-kinase: DV707_00750.
Step 3: LysW-L-glutamyl 5-phosphate => LysW-L-glutamate 5-semialdehyde. LysW-L-glutamyl 5-phosphate + NADPH + H+ <=> LysW-L-glutamate 5-semialdehyde + NADP+ + Orthophosphate (R10931, EC 1.2.1.106). Catalysed by [amino group carrier protein]-6-phospho-L-2-aminoadipate/5-phospho-L-glutamate reductase: DV707_00745.
Step 4: LysW-L-glutamate 5-semialdehyde => LysW-L-ornithine. LysW-L-glutamate 5-semialdehyde + L-Glutamate <=> LysW-L-ornithine + 2-Oxoglutarate (R10932, EC 2.6.1.-). Catalysed by [amino-group carrier protein]-gamma-(L-lysyl/L-ornithyl)-L-glutamate aminotransferase: DV707_00755.
Step 5: LysW-L-ornithine => L-Ornithine. LysW-L-ornithine + H2O <=> L-Ornithine + alpha-Aminoadipate carrier protein LysW (R10933, EC 3.5.1.132). Catalysed by [amino group carrier protein]-lysine/ornithine hydrolase: DV707_00760.

## Lysine biosynthesis, mediated by LysW, 2-aminoadipate => lysine (module M00031, partly present)
Step 1: L-2-Aminoadipate => LysW-gamma-L-alpha-aminoadipate. Reaction R09775. No gene is listed for this step.
Step 2: LysW-gamma-L-alpha-aminoadipate => LysW-gamma-L-alpha-aminoadipyl 6-phosphate. LysW-gamma-L-alpha-aminoadipate + ATP <=> LysW-gamma-L-alpha-aminoadipyl 6-phosphate + ADP (R09776, EC 2.7.2.17). Catalysed by [amino group carrier protein]-L-2-aminoadipate/L-glutamate 6-kinase: DV707_00750.
Step 3: LysW-gamma-L-alpha-aminoadipyl 6-phosphate => LysW-gamma-L-alpha-aminoadipate 6-semialdehyde. LysW-gamma-L-alpha-aminoadipyl 6-phosphate + NADPH + H+ <=> LysW-gamma-L-alpha-aminoadipate 6-semialdehyde + NADP+ + Orthophosphate (R09777, EC 1.2.1.103). Catalysed by [amino group carrier protein]-6-phospho-L-2-aminoadipate/5-phospho-L-glutamate reductase: DV707_00745.
Step 4: LysW-gamma-L-alpha-aminoadipate 6-semialdehyde => LysW-gamma-L-lysine. LysW-gamma-L-alpha-aminoadipate 6-semialdehyde + L-Glutamate <=> LysW-gamma-L-lysine + 2-Oxoglutarate (R09778, EC 2.6.1.118). Catalysed by [amino-group carrier protein]-gamma-(L-lysyl/L-ornithyl)-L-glutamate aminotransferase: DV707_00755.
Step 5: LysW-gamma-L-lysine => L-Lysine. LysW-gamma-L-lysine + H2O <=> L-Lysine + alpha-Aminoadipate carrier protein LysW (R09779, EC 3.5.1.130). Catalysed by [amino group carrier protein]-lysine/ornithine hydrolase: DV707_00760.

## Isoleucine biosynthesis, pyruvate => 2-oxobutanoate (module M00535, partly present)
Step 1: Pyruvate => (R)-2-Methylmalate. Acetyl-CoA + Pyruvate + H2O <=> (R)-2-Methylmalate + CoA (R07399, EC 2.3.3.21). Catalysed by (R)-citramalate synthase: DV707_12535.
Step 2: (R)-2-Methylmalate => 2-Methylmaleate. (R)-2-Methylmalate <=> 2-Methylmaleate + H2O (R03896, EC 4.2.1.35). Catalysed by 3-isopropylmalate/(R)-2-methylmalate dehydratase small subunit: leuD (DV707_04540).
Step 3: 2-Methylmaleate => D-erythro-3-Methylmalate. 2-Methylmaleate + H2O <=> D-erythro-3-Methylmalate (R03898, EC 4.2.1.35). Catalysed by 3-isopropylmalate/(R)-2-methylmalate dehydratase small subunit: leuD.
Step 4: D-erythro-3-Methylmalate => 2-Oxobutanoate. 2-Oxobutanoate + CO2 + NADH + H+ <=> D-erythro-3-Methylmalate + NAD+ (R00994, EC 1.1.1.85). Catalysed by 3-isopropylmalate dehydrogenase: DV707_04535.

## Leucine biosynthesis, 2-oxoisovalerate => 2-oxoisocaproate (module M00432, partly present)
Step 1: 3-Methyl-2-oxobutanoic acid + Acetyl-CoA => alpha-Isopropylmalate. alpha-Isopropylmalate + CoA <=> Acetyl-CoA + 3-Methyl-2-oxobutanoic acid + H2O (R01213, EC 2.3.3.13). Catalysed by 2-isopropylmalate synthase: DV707_04570.
Step 2: alpha-Isopropylmalate => (2R,3S)-3-Isopropylmalate. alpha-Isopropylmalate <=> 2-Isopropylmaleate + H2O (R03968, EC 4.2.1.33). Catalysed by 3-isopropylmalate/(R)-2-methylmalate dehydratase small subunit: leuD. Then: (2R,3S)-3-Isopropylmalate <=> 2-Isopropylmaleate + H2O (R04001, EC 4.2.1.33). Catalysed by 3-isopropylmalate/(R)-2-methylmalate dehydratase small subunit: leuD.
Step 3: (2R,3S)-3-Isopropylmalate => 4-Methyl-2-oxopentanoate. (2R,3S)-3-Isopropylmalate + NAD+ <=> (2S)-2-Isopropyl-3-oxosuccinate + NADH + H+ (R04426, EC 1.1.1.85). Catalysed by 3-isopropylmalate dehydrogenase: DV707_04535. Then: 4-Methyl-2-oxopentanoate + CO2 <=> (2S)-2-Isopropyl-3-oxosuccinate (R01652). Non-enzymatic.

## Further reactions
- N-Acetylornithine => L-Ornithine. N-Acetylornithine + H2O <=> Acetate + L-Ornithine (R00669, EC 3.5.1.16). Catalysed by acetylornithine deacetylase: DV707_14160.
- L-Aspartate => 4-Phospho-L-aspartate. ATP + L-Aspartate <=> ADP + 4-Phospho-L-aspartate (R00480, EC 2.7.2.4). Catalysed by aspartate kinase: DV707_00535.
- 4-Phospho-L-aspartate => L-Aspartate 4-semialdehyde. L-Aspartate 4-semialdehyde + Orthophosphate + NADP+ <=> 4-Phospho-L-aspartate + NADPH + H+ (R02291, EC 1.2.1.11). Catalysed by aspartate-semialdehyde dehydrogenase: asd (DV707_05175).
- Links 2-Oxoglutarate + L-Phenylalanine and L-Glutamate + Phenylpyruvate. L-Phenylalanine + 2-Oxoglutarate <=> Phenylpyruvate + L-Glutamate (R00694, EC 2.6.1.1). Catalysed by aspartate aminotransferase: DV707_06835, DV707_08670.
- Links 2-Oxoglutarate + L-Tyrosine and L-Glutamate + 3-(4-Hydroxyphenyl)pyruvate. L-Tyrosine + 2-Oxoglutarate <=> 3-(4-Hydroxyphenyl)pyruvate + L-Glutamate (R00734, EC 2.6.1.1). Catalysed by aspartate aminotransferase: DV707_06835, DV707_08670.
- 2-Oxoglutarate => Succinyl-CoA. 2 Reduced ferredoxin + Succinyl-CoA + CO2 + 2 H+ <=> 2 Oxidized ferredoxin + 2-Oxoglutarate + CoA (R01197, EC 1.2.7.11, 1.2.7.3). Catalysed by 2-oxoglutarate/2-oxoacid ferredoxin oxidoreductase subunit alpha: DV707_07215; 2-oxoglutarate/2-oxoacid ferredoxin oxidoreductase subunit beta: DV707_07220.
- 2-Oxoglutarate => Succinyl-CoA. 2-Oxoglutarate + CoA + NAD+ <=> Succinyl-CoA + CO2 + NADH + H+ (R08549, EC 1.2.1.105). Catalysed by dihydrolipoyl dehydrogenase: lpdA (DV707_07840), lpdA (DV707_14765).
- 2-Oxoadipate => Glutaryl-CoA. 2-Oxoadipate + CoA + NAD+ <=> Glutaryl-CoA + CO2 + NADH + H+ (R01933, EC 1.2.1.-). Catalysed by dihydrolipoyl dehydrogenase: lpdA.
- Pyruvate => Acetyl-CoA. Pyruvate + CoA + NAD+ <=> Acetyl-CoA + CO2 + NADH + H+ (R00209, EC 1.2.1.104). Catalysed by pyruvate dehydrogenase E1 component subunit alpha: DV707_07825, DV707_15760; pyruvate dehydrogenase E1 component subunit beta: DV707_07830; dihydrolipoyl dehydrogenase: lpdA; pyruvate dehydrogenase E2 component (dihydrolipoyllysine-residue acetyltransferase): DV707_07835.
- Pyruvate => Acetyl-CoA. 2 Reduced ferredoxin + Acetyl-CoA + CO2 + 2 H+ <=> 2 Oxidized ferredoxin + Pyruvate + CoA (R01196, EC 1.2.7.1, 1.2.7.11). Catalysed by pyruvate ferredoxin oxidoreductase alpha subunit: DV707_08965; pyruvate ferredoxin oxidoreductase beta subunit: DV707_08960; 2-oxoglutarate/2-oxoacid ferredoxin oxidoreductase subunit alpha: DV707_07215; 2-oxoglutarate/2-oxoacid ferredoxin oxidoreductase subunit beta: DV707_07220.
- 3-Methyl-2-oxobutanoic acid => 2-Methylpropanoyl-CoA. 3-Methyl-2-oxobutanoic acid + CoA + NAD+ <=> 2-Methylpropanoyl-CoA + CO2 + NADH + H+ (R01210, EC 1.2.1.25). Catalysed by dihydrolipoyl dehydrogenase: lpdA.
- 2-Oxobutanoate => Propanoyl-CoA. 2 Oxidized ferredoxin + 2-Oxobutanoate + CoA <=> 2 Reduced ferredoxin + Propanoyl-CoA + CO2 + 2 H+ (R01199, EC 1.2.7.1). Catalysed by pyruvate ferredoxin oxidoreductase alpha subunit: DV707_08965; pyruvate ferredoxin oxidoreductase beta subunit: DV707_08960.
- 2-Oxobutanoate <=> (S)-2-Aminobutanoate. (S)-2-Aminobutanoate + 2-Oxoglutarate <=> 2-Oxobutanoate + L-Glutamate (R10991, EC 2.6.1.42). Catalysed by branched-chain amino acid aminotransferase: DV707_02590, DV707_13445.
- (S)-3-Methyl-2-oxopentanoic acid => (S)-2-Methylbutanoyl-CoA. (S)-3-Methyl-2-oxopentanoic acid + CoA + NAD+ <=> (S)-2-Methylbutanoyl-CoA + CO2 + NADH + H+ (R03171, EC 1.2.1.25). Catalysed by dihydrolipoyl dehydrogenase: lpdA.
- Oxaloacetate <=> L-Aspartate. L-Aspartate + 2-Oxoglutarate <=> Oxaloacetate + L-Glutamate (R00355, EC 2.6.1.1). Catalysed by aspartate aminotransferase: DV707_06835, DV707_08670.
- alpha-Isopropylmalate => (2R,3S)-3-Isopropylmalate. (2R,3S)-3-Isopropylmalate <=> alpha-Isopropylmalate (R10170, EC 4.2.1.33). Catalysed by 3-isopropylmalate/(R)-2-methylmalate dehydratase small subunit: leuD.
- (2R,3S)-3-Isopropylmalate => 4-Methyl-2-oxopentanoate. (2R,3S)-3-Isopropylmalate + NAD+ <=> 4-Methyl-2-oxopentanoate + CO2 + NADH + H+ (R10052, EC 1.1.1.85). Catalysed by 3-isopropylmalate dehydrogenase: DV707_04535.
- 4-Methyl-2-oxopentanoate <=> L-Leucine. L-Leucine + 2-Oxoglutarate <=> 4-Methyl-2-oxopentanoate + L-Glutamate (R01090, EC 2.6.1.42). Catalysed by branched-chain amino acid aminotransferase: DV707_02590, DV707_13445.
- 4-Methyl-2-oxopentanoate => 3-Methylbutanoyl-CoA. 4-Methyl-2-oxopentanoate + CoA + NAD+ <=> 3-Methylbutanoyl-CoA + CO2 + NADH + H+ (R01651, EC 1.2.1.25). Catalysed by dihydrolipoyl dehydrogenase: lpdA.
- L-Alanine <=> Pyruvate. L-Alanine + Glyoxylate <=> Pyruvate + Glycine (R00369, EC 2.6.1.44). Catalysed by alanine-glyoxylate transaminase / serine-glyoxylate transaminase / serine-pyruvate transaminase: DV707_13990.
- Links 2-Oxo-5-methylthiopentanoic acid and Homomethionine. 2-Oxo-5-methylthiopentanoic acid + L-Amino acid <=> Homomethionine + 2-Oxo acid (R08622, EC 2.6.1.-). Catalysed by branched-chain amino acid aminotransferase: DV707_02590, DV707_13445.
- Links 2-Oxo-6-methylthiohexanoic acid and Dihomomethionine. 2-Oxo-6-methylthiohexanoic acid + L-Amino acid <=> Dihomomethionine + 2-Oxo acid (R08626, EC 2.6.1.-). Catalysed by branched-chain amino acid aminotransferase: DV707_02590, DV707_13445.

## Modules complete in this genome
- Valine/isoleucine biosynthesis, pyruvate => valine / 2-oxobutanoate => isoleucine (M00019)
- Citrate cycle, first carbon oxidation, oxaloacetate => 2-oxoglutarate (M00010)
- Citrate cycle, second carbon oxidation, 2-oxoglutarate => oxaloacetate (M00011)
- Ornithine biosynthesis, mediated by LysW, glutamate => ornithine (M00763)
- Pyruvate oxidation, pyruvate => acetyl-CoA (M00307)
